A KEGG organism pathway
Organism: Burkholderia pseudomallei BPC006 (Prokaryotes > Bacteria > Betaproteobacteria > Burkholderia)
Genes are placed on KEGG's reference pathway by orthology. The organism may not use every step.
Only part of this genome's gene assignments is listed here.

Reactions:
Thiamin monophosphate => Thiamin diphosphate. ATP + Thiamin monophosphate <=> ADP + Thiamin diphosphate (R00617, EC 2.7.4.16). Catalysed by thiamine-monophosphate kinase: BPC006_I3525.
Thiamin monophosphate => Thiamine. Thiamin monophosphate + H2O <=> Thiamine + Orthophosphate (R02135, EC 3.1.3.1). Catalysed by alkaline phosphatase: BPC006_I0390, BPC006_I0391.
Thiamin diphosphate => Thiamin triphosphate. Thiamin diphosphate + ADP <=> Thiamin triphosphate + AMP (R11319, EC 2.7.4.3). Catalysed by adenylate kinase: BPC006_I0915.
D-Glyceraldehyde 3-phosphate + Pyruvate => 1-Deoxy-D-xylulose 5-phosphate. Pyruvate + D-Glyceraldehyde 3-phosphate <=> 1-Deoxy-D-xylulose 5-phosphate + CO2 (R05636, EC 2.2.1.7). Catalysed by 1-deoxy-D-xylulose-5-phosphate synthase: BPC006_II2360.

The pathway described above: Thiamine metabolism - Burkholderia pseudomallei BPC006
KEGG pathway bpq00730
Class: Metabolism > Metabolism of cofactors and vitamins
